Reactions with no subsystem in Antarctobacter heliothermus (part 2 of 3)
Subsystem of Antarctobacter_heliothermus (AuReMe/HoloInteract), a genome-scale metabolic model of Antarctobacter heliothermus. It holds 408 reactions and 445 genes.

- L-ribulofuranose <-> β-L-ribofuranse in the cytosol. RXN-22740, encoded by BSI__Pflu_U_BE1__k141_50846_1.
- a peptidoglycan (L. plantarum) + H2O -> a peptidoglycan with N-acetyl-β-D-glucosamine at the reducing end (L. plantarum) + a peptidoglycan with N-acetylmuramoyl-pentadepsipeptide at the non-reducing end (L. plantarum) in the cytosol. RXN-22612, encoded by BSI__Pflu_U_BE1__k141_63338_9.
- N-acetyl-β-D-glucosaminyl-(1 → 4)-N-acetyl-β-D-muramate + H2O -> N-acetyl-β-D-glucosamine + N-acetyl-D-muramate in the cytosol. RXN-21432, encoded by BSI__Pflu_U_BE1__k141_63338_9.
- phenazine-1-carboxylate + NADH + dioxygen + 2 H+ <-> phenazin-1-ol + NAD+ + CO2 + H2O in the cytosol. 1-hydroxyphenazine synthase, encoded by BSI__Pflu_U_BE1__k141_164522_2.
- an N-acetyl-β-D-hexosaminide + H2O -> an N-acetyl-β-D-hexosamine + an alcohol in the cytosol. 3.2.1.52-RXN, encoded by BSI__Pflu_U_BE1__k141_63338_9.
- a reduced glutaredoxin + an organic hydroperoxide -> an oxidized glutaredoxin + H2O + an alcohol in the cytosol. RXN-20687, encoded by BSI__Pflu_U_BE1__k141_112419_3.
- an organic hydroperoxide + NADH + H+ -> an alcohol + H2O + NAD+ in the cytosol. R4-RXN, encoded by BSI__Pflu_U_BE1__k141_112419_3.
- a β-D-galactoside + H2O -> a non galactosylated galactose acceptor + Galactose in the cytosol. 3.2.1.23-RXN, encoded by BSI__Pflu_U_BE1__k141_20195_5.
- p-nitrophenyl-β-D-galactoside + H2O -> 4-nitrophenol + Galactose + H+ in the cytosol. RXN-19765, encoded by BSI__Pflu_U_BE1__k141_20195_5.
- a [lipoyl-carrier protein]-N6-[(R)-dihydrolipoyl]-L-lysine + an organic hydroperoxide -> a [lipoyl-carrier protein]-N6-[(R)-lipoyl]-L-lysine + H2O + an alcohol in the cytosol. RXN-20690, encoded by BSI__Pflu_U_BE1__k141_112419_3.
- S-adenosyl-L-methionine + a [phospholipid]-palmitoleate -> a [phospholipid]-8-(2-hexylcyclopropyl)octanoate + S-adenosyl-L-homocysteine + H+ in the cytosol. RXN1G01-65, encoded by (BSI__Pflu_U_BE1__k141_115406_5) or (BSI__Pflu_U_BE1__k141_121765_1) or (BSI__Pflu_U_BE1__k141_138890_3) or (BSI__Pflu_U_BE1__k141_49804_11).
- phosphoenolpyruvate + GDP + H+ -> pyruvate + GTP in the cytosol. RXN-14117, encoded by BSI__Pflu_U_BE1__k141_19815_16.
- phosphoenolpyruvate + dGDP + H+ -> pyruvate + dGTP in the cytosol. RXN-14207, encoded by BSI__Pflu_U_BE1__k141_19815_16.
- phosphoenolpyruvate + dADP + H+ -> pyruvate + dATP in the cytosol. RXN-14192, encoded by BSI__Pflu_U_BE1__k141_19815_16.
- dATP + H2O -> dAMP + diphosphate + H+ in the cytosol. Nucleoside triphosphate pyrophosphorylase (datp), encoded by (BSI__Pflu_U_BE1__k141_150289_5) or (BSI__Pflu_U_BE1__k141_135225_5).
- dATP + 2 hydroxyl radical -> 2-hydroxy-dATP + H2O in the cytosol. RXN-14290, no gene assigned.
- an ssDNA with an apurinic/apyrimidinic site + H2O -> a 5'-phosphooligonucleotide in the cytosol. DNA-adenine-transferase, encoded by (BSI__Pflu_U_BE1__k141_173042_9) or (BSI__Pflu_U_BE1__k141_128596_4).
- hydantoin + H2O <-> N-carbamoylglycine + H+ in the cytosol. RXN-11217, encoded by (BSI__Pflu_U_BE1__k141_128596_30) or (BSI__Pflu_U_BE1__k141_36086_13).
- a lipid II + H2O -> ditrans,octacis-undecaprenyldiphospho-N-acetyl-(N-acetylglucosaminyl)muramate + a peptidoglycan pentapeptide in the cytosol. N-acetylmuramic acid L-alanine amidase, encoded by (BSI__Pflu_U_BE1__k141_43381_1) or (BSI__Pflu_U_BE1__k141_145671_16) or (BSI__Pflu_U_BE1__k141_26230_72).
- N-acetyl-α-D-muramoyl-L-alanine(1-) + H2O -> N-acetyl-D-muramate + L-alanine in the cytosol. RXN-14267, encoded by (BSI__Pflu_U_BE1__k141_43381_1) or (BSI__Pflu_U_BE1__k141_145671_16) or (BSI__Pflu_U_BE1__k141_26230_72).
- a β-D-GlcNAc-(1→4)-N-acetyl-1,6-anhydromuramyl-pentapeptide + H2O -> a GlcNAc-1,6-anhydro-MurNAc-tetrapeptide + D-alanine in the cytosol. RXN-15275, encoded by BSI__Pflu_U_BE1__k141_195126_2.
- D-alanine + H2O + dioxygen -> pyruvate + ammonium + hydrogen peroxide in the cytosol. D-alanine:oxygen oxidoreductase (deaminating), encoded by BSI__Pflu_U_BE1__k141_8242_5.
- peptidoglycan dimer with pentapeptide stems (meso-diaminopimelate containing) + H2O -> peptidoglycan dimer with a single pentapeptide stem (meso-diaminopimelate containing) + L-alanyl-γ-D-glutamyl-meso-2,6-diaminopimeloyl-D-alanyl-D-alanine in the cytosol. RXN-16938, encoded by (BSI__Pflu_U_BE1__k141_43381_1) or (BSI__Pflu_U_BE1__k141_145671_16) or (BSI__Pflu_U_BE1__k141_26230_72).
- β-D-GlcNAc-(1→4)-Mur2Ac(oyl-L-Ala-γ-D-Glu-DAP-D-Ala-D-Lac)-PP-Und + H2O -> ditrans,octacis-undecaprenyldiphospho-N-acetyl-(N-acetylglucosaminyl)muramate + L-alanyl-γ-D-glutamyl-meso-2,6-diaminopimeloyl-D-alanyl-D-lactate + H+ in the cytosol. RXN-22613, encoded by (BSI__Pflu_U_BE1__k141_43381_1) or (BSI__Pflu_U_BE1__k141_145671_16) or (BSI__Pflu_U_BE1__k141_26230_72).
- S-adenosyl-L-methionine + a guanine2069 in 23S rRNA -> an N7-methylguanine2069 in 23S rRNA + S-adenosyl-L-homocysteine in the cytosol. RXN0-6950, encoded by BSI__Pflu_U_BE1__k141_12855_2.
- S-adenosyl-L-methionine + a guanine2445 in 23S rRNA -> an N2-methylguanine2445 in 23S rRNA + S-adenosyl-L-homocysteine + H+ in the cytosol. 23S rRNA (guanine2445-N2)-methyltransferase, encoded by BSI__Pflu_U_BE1__k141_12855_2.
- an mRNA + H2O -> 2 an mRNA fragment in the cytosol. Enterobacter ribonuclease, encoded by BSI__Pflu_U_BE1__k141_12855_13.
- an [RNA] containing cytidine-adenosine pair + H2O -> an [RNA]-3'-cytidine-3'-phosphate + a 5'-hydroxy-adenosine-3'-[RNA] + H+ in the cytosol. RXN-19938, encoded by BSI__Pflu_U_BE1__k141_12855_13.
- a 23S rRNA + H2O -> 2 an rRNA fragment in the cytosol. RXN0-6526, encoded by BSI__Pflu_U_BE1__k141_12855_13.
- an [RNA]-3'-ribonucleoside-2',3'-cyclophosphate + H2O -> an [RNA]-3'-ribonucleoside-3'-phosphate + H+ in the cytosol. RXN-17911, no gene assigned.
- a protein + ATP + 2 H2O -> 2 a peptide + ADP + phosphate + 3 H+ in the cytosol. 3.4.21.92-RXN, encoded by BSI__Pflu_U_BE1__k141_1630_4.
- S-adenosyl-L-methionine + a cytosine1962 in 23S rRNA -> a 5-methylcytosine1962 in 23S rRNA + S-adenosyl-L-homocysteine + H+ in the cytosol. 23S rRNA (cytosine1962-C5)-methyltransferase, encoded by BSI__Pflu_U_BE1__k141_61507_1.
- S-(2-hydroxyacyl)glutathione + H2O -> glutathione + a 2-hydroxy carboxylate + H+ in the cytosol. RXN-7919, encoded by (BSI__Pflu_U_BE1__k141_39186_6) or (BSI__Pflu_U_BE1__k141_41390_4).
- 2 glutathione + an organic hydroperoxide -> glutathione disulfide + H2O + an alcohol in the cytosol. RXN-20693, encoded by BSI__Pflu_U_BE1__k141_112419_3.
- glutathione + 2,2-dichloroacetate -> S-(2-chlorocarboxymethyl)-glutathione + chloride + H+ in the cytosol. RXN-19611, encoded by (BSI__Pflu_U_BE1__k141_9249_11) or (BSI__Pflu_U_BE1__k141_118337_7) or (BSI__Pflu_U_BE1__k141_163485_11) or (BSI__Pflu_U_BE1__k141_150289_2) or (BSI__Pflu_U_BE1__k141_115745_1) or (BSI__Pflu_U_BE1__k141_33915_2) or (BSI__Pflu_U_BE1__k141_62277_7) or (BSI__Pflu_U_BE1__k141_155441_3) or (BSI__Pflu_U_BE1__k141_163485_17).
- S-(2-chlorocarboxymethyl)-glutathione + H2O -> glyoxylate + glutathione + chloride + H+ in the cytosol. RXN-19612, no gene assigned.
- S-adenosyl-L-methionine + a cytosine967 in 16S rRNA -> a 5-methylcytosine967 in 16S rRNA + S-adenosyl-L-homocysteine + H+ in the cytosol. 16S rRNA (cytosine967-C5)-methyltransferase, encoded by (BSI__Pflu_U_BE1__k141_115621_7) or (BSI__Pflu_U_BE1__k141_111106_10).
- an aliphatic nitrile + H2O -> a primary aliphatic amide in the cytosol. 3-cyanopyridine hydratase, encoded by (BSI__Pflu_U_BE1__k141_128489_10) or (BSI__Pflu_U_BE1__k141_128489_11).
- a protein + H2O -> 2 a peptide + 2 H+ in the cytosol. endopeptidase, encoded by (BSI__Pflu_U_BE1__k141_17830_1) or (BSI__Pflu_U_BE1__k141_101130_2).
- phosphoenolpyruvate + an [HPr]-L-histidine -> pyruvate + an [HPr protein]-Nπ-phospho-L-histidine in the cytosol. phosphoenolpyruvate sugar phosphotransferase enzyme I, encoded by BSI__Pflu_U_BE1__k141_110652_2.
- n-butyronitrile + H2O -> butyramide in the cytosol. RXN-14726, encoded by (BSI__Pflu_U_BE1__k141_128489_10) or (BSI__Pflu_U_BE1__k141_128489_11).
- 2-hydroxy-2-methylpropanenitrile + H2O -> 2-hydroxyisobutyramide in the cytosol. RXN-17609, encoded by (BSI__Pflu_U_BE1__k141_128489_10) or (BSI__Pflu_U_BE1__k141_128489_11).
- 2-hydroxyisobutyramide + H2O -> 2-hydroxy-2-methylpropanoate + ammonium in the cytosol. RXN-17608, encoded by (BSI__Pflu_U_BE1__k141_160641_4) or (BSI__Pflu_U_BE1__k141_122047_4).
- chloramphenicol + acetyl-CoA -> chloramphenicol 3-acetate + coenzyme A in the cytosol. Acetyl-CoA:chloramphenicol O3-acetyltransferase, encoded by (BSI__Pflu_U_BE1__k141_86820_3) or (BSI__Pflu_U_BE1__k141_195097_7) or (BSI__Pflu_U_BE1__k141_91280_8) or (BSI__Pflu_U_BE1__k141_110652_6).
- propionitrile + H2O -> propionamide in the cytosol. RXN-14725, encoded by (BSI__Pflu_U_BE1__k141_128489_10) or (BSI__Pflu_U_BE1__k141_128489_11).
- propionamide + H2O -> propanoate + ammonium in the cytosol. RXN-14727, encoded by (BSI__Pflu_U_BE1__k141_160641_4) or (BSI__Pflu_U_BE1__k141_122047_4).
- a dipeptide with a C-terminal L-proline + H2O -> a proteinogenic amino acid + L-proline in the cytosol. X-Pro dipeptidase, encoded by (BSI__Pflu_U_BE1__k141_181550_12) or (BSI__Pflu_U_BE1__k141_173042_1) or (BSI__Pflu_U_BE1__k141_48381_4) or (BSI__Pflu_U_BE1__k141_185030_7) or (BSI__Pflu_U_BE1__k141_128250_4) or (BSI__Pflu_U_BE1__k141_167594_8) or (BSI__Pflu_U_BE1__k141_161682_12).
- S-adenosyl-L-methionine + adenine2030 in 23S rRNA -> an N6-methyladenine2030 in 23S rRNA + S-adenosyl-L-homocysteine + H+ in the cytosol. RXN0-6998, encoded by BSI__Pflu_U_BE1__k141_57656_5.
- D-proline + a ubiquinone -> 1-pyrroline-2-carboxylate + a ubiquinol + H+ in the cytosol. RXN-11196, encoded by (BSI__Pflu_U_BE1__k141_173042_17) or (BSI__Pflu_U_BE1__k141_128250_6).
- an acyl-CoA + H2O -> coenzyme A + a carboxylate + H+ in the cytosol. acyl-CoA hydrolase, encoded by BSI__Pflu_U_BE1__k141_2889_7.
- a uridine38-40 in tRNA -> a pseudouridine38-40 in tRNA in the cytosol. PSUI, encoded by BSI__Pflu_U_BE1__k141_57408_5.
- ATP + a double stranded DNA + H2O -> a double stranded DNA with 5'-terminal phosphate + ADP + phosphate in the cytosol. ATP-dependent DNase, encoded by BSI__Pflu_U_BE1__k141_56212_2.
- L-threonine + NAD+ -> aminoacetone + CO2 + NADH in the cytosol. RXN-14249, encoded by BSI__Pflu_U_BE1__k141_191543_5.
- D-erythro-7,8-dihydroneopterin <-> 7,8-dihydromonapterin in the cytosol. RXN-10856, encoded by BSI__Pflu_U_BE1__k141_162_4.
- 7,8-dihydromonapterin -> glycolaldehyde + 6-(hydroxymethyl)-7,8-dihydropterin in the cytosol. RXN-10857, encoded by (BSI__Pflu_U_BE1__k141_162_4) or (BSI__Pflu_U_BE1__k141_108349_11).
- 3-sulfocatechol + dioxygen + H2O -> (2Z,4E)-2-hydroxyhexa-2,4-dienedioate + sulfite + 3 H+ in the cytosol. 2,3-dihydroxybenzenesulfonate 2,3-dioxygenase, encoded by (BSI__Pflu_U_BE1__k141_11038_13) or (BSI__Pflu_U_BE1__k141_123161_9).
- (2Z,4E)-2-hydroxyhexa-2,4-dienedioate -> 4-oxalocrotonate in the cytosol. RXN-12354, no gene assigned.
- a [protein]-L-glutamine + H2O <-> a [protein]-α-L-glutamate + ammonium in the cytosol. destabilase, encoded by (BSI__Pflu_U_BE1__k141_5603_15) or (BSI__Pflu_U_BE1__k141_9992_6) or (BSI__Pflu_U_BE1__k141_5603_14).
- S-adenosyl-L-methionine + a [protein]-α-L-glutamate -> S-adenosyl-L-homocysteine + a [protein]-L-glutamate-O5-methyl-ester in the cytosol. CHER-RXN, encoded by BSI__Pflu_U_BE1__k141_9992_3.
- a [protein]-L-glutamate-O5-methyl-ester + H2O -> a [protein]-α-L-glutamate + methanol + H+ in the cytosol. CheB methylesterase, encoded by (BSI__Pflu_U_BE1__k141_5603_15) or (BSI__Pflu_U_BE1__k141_9992_6).
- H2O + 3-guanidinopropanoate <-> urea + β-alanine in the cytosol. 3-Guanidinopropanoate amidinopropionase, encoded by (BSI__Pflu_U_BE1__k141_189626_5) or (BSI__Pflu_U_BE1__k141_860_16).
- a peptide with an N-terminal Xaa-L-proline + H2O -> a proteinogenic amino acid + a peptide with an N-terminal L-proline + H+ in the cytosol. 3.4.11.1-RXN, encoded by BSI__Pflu_U_BE1__k141_188893_1.
- a glycopeptide-D-mannosyl-N4-(N-acetyl-D-glucosaminyl)2-asparagine + H2O -> N-acetyl-D-glucosamine-asparagine + a glycopeptide-D-mannosyl-N4-N-acetyl-D-glucosamine in the cytosol. N,N'-diacetylchitobiosyl beta-N-acetylglucosaminidase, encoded by BSI__Pflu_U_BE1__k141_188893_4.
- 2 GTP -> cyclic di-3',5'-guanylate + 2 diphosphate in the cytosol. rxn07846, encoded by BSI__Pflu_U_BE1__k141_188397_2.
- (S)-2-hydroxyglutarate + NAD+ <-> 2-oxoglutarate + NADH + H+ in the cytosol. (S)-alpha-hydroxyglutarate dehydrogenase, encoded by (BSI__Pflu_U_BE1__k141_25337_3) or (BSI__Pflu_U_BE1__k141_161682_7) or (BSI__Pflu_U_BE1__k141_860_3) or (BSI__Pflu_U_BE1__k141_95492_1) or (BSI__Pflu_U_BE1__k141_38637_6) or (BSI__Pflu_U_BE1__k141_45864_4) or (BSI__Pflu_U_BE1__k141_48199_12) or (BSI__Pflu_U_BE1__k141_11038_14).
- a double stranded DNA + ATP -> a negatively supercoiled DNA + ADP + phosphate in the cytosol. DNA topoisomerase (ATP-hydrolysing), encoded by BSI__Pflu_U_BE1__k141_161218_11.
- protoheme + geranylgeranyl diphosphate + H2O -> ferroheme oP2 + diphosphate in the cytosol. RXN-20645, encoded by BSI__Pflu_U_BE1__k141_161218_16.
- (2R,3S)-3-isopropylmalate <-> (2S)-2-isopropylmalate in the cytosol. 3-isopropylmalate dehydratase, encoded by (BSI__Pflu_U_BE1__k141_50083_2) or (BSI__Pflu_U_BE1__k141_50083_5).
- (S)-dihydroorotate + a menaquinone -> orotate + a menaquinol in the cytosol. RXN0-6554, encoded by BSI__Pflu_U_BE1__k141_49903_4.
- L-talarate <-> 5-dehydro-4-deoxy-D-glucarate + H2O in the cytosol. RXN-16224, encoded by (BSI__Pflu_U_BE1__k141_156875_9) or (BSI__Pflu_U_BE1__k141_6514_5) or (BSI__Pflu_U_BE1__k141_125905_21).
- α-L-fucopyranosyl-(1→3)-N-acetyl-D-glucosamine + H2O -> L-fucopyranose + N-Acetyl-D-glucosamine in the cytosol. RXN197R-54, encoded by (BSI__Pflu_U_BE1__k141_186509_2) or (BSI__Pflu_U_BE1__k141_99318_6).
- aldehydo-L-fucose <-> L-fucopyranose in the cytosol. RXN-14813, no gene assigned.
- an α-L-fucoside + H2O -> an alcohol + L-fucopyranose in the cytosol. alpha-L-fucosidase, encoded by (BSI__Pflu_U_BE1__k141_186509_2) or (BSI__Pflu_U_BE1__k141_99318_6).
- α-L-fucopyranosyl-(1→6)-D-galactopyranose + H2O -> L-fucopyranose + Galactose in the cytosol. RXN-21816, encoded by (BSI__Pflu_U_BE1__k141_186509_2) or (BSI__Pflu_U_BE1__k141_99318_6).
- S-adenosyl-L-methionine + trans-aconitate -> (E)-3-(methoxycarbonyl)pent-2-enedioate + S-adenosyl-L-homocysteine in the cytosol. S-adenosyl-L-methionine:(E)-prop-1-ene-1,2,3-tricarboxylate, encoded by BSI__Pflu_U_BE1__k141_186360_2.
- a cytidine34 in tRNAIle2 + L-lysine + ATP -> a lysidine34 in tRNAIle2 + AMP + diphosphate + 2 H+ in the cytosol. L-lysine:[tRNAIle2]-cytidine34 ligase (AMP-forming), encoded by BSI__Pflu_U_BE1__k141_186360_4.
- an oxidized flavin + NADH + H+ -> a reduced flavin + NAD+ in the cytosol. NADH-dependent flavin reductase, encoded by BSI__Pflu_U_BE1__k141_124915_5.
- a peptide with an N-terminal D-amino acid + H2O -> a D-amino acid + a peptide in the cytosol. D-aminopeptidase, encoded by BSI__Pflu_U_BE1__k141_185583_1.
- an electron-transfer quinone + H2O + a D-amino acid -> an electron-transfer quinol + a 2-oxo carboxylate + ammonium in the cytosol. D-amino acid dehydrogenase (quinone), encoded by (BSI__Pflu_U_BE1__k141_173042_17) or (BSI__Pflu_U_BE1__k141_128250_6).
- an N-carbamoyl D-amino acid + H2O + 2 H+ <-> a D-amino acid + ammonium + CO2 in the cytosol. D-N-carbamoylase, encoded by BSI__Pflu_U_BE1__k141_122047_2.
- a tRNA precursor + 2 CTP + ATP -> a tRNA containing a 3' CCA end + 3 diphosphate in the cytosol. -C-C-A pyrophosphorylase, encoded by BSI__Pflu_U_BE1__k141_156726_15.
- S-adenosyl-L-methionine + a uracil54 in tRNA -> a 5-methyluracil54 in tRNA + S-adenosyl-L-homocysteine + H+ in the cytosol. 5-methyluridine54 tRNA methyltransferase, encoded by BSI__Pflu_U_BE1__k141_156726_19.
- S-adenosyl-L-methionine + a uracil1939 in 23S rRNA -> a 5-methyluracil1939 in 23S rRNA + S-adenosyl-L-homocysteine + H+ in the cytosol. 23S rRNA (uracil1939-C5)-methyltransferase, encoded by BSI__Pflu_U_BE1__k141_156726_19.
- histidinol + 2 NAD+ + H2O -> L-histidine + 2 NADH + 3 H+ in the cytosol. L-Histidinol:NAD+ oxidoreductase, encoded by (BSI__Pflu_U_BE1__k141_66741_3) or (BSI__Pflu_U_BE1__k141_21092_6).
- S-adenosyl-L-methionine + a guanine966 in 16S rRNA -> S-adenosyl-L-homocysteine + an N2-methylguanine966 in 16S rRNA + H+ in the cytosol. 16S rRNA (guanine966-N2)-methyltransferase, encoded by (BSI__Pflu_U_BE1__k141_71010_10) or (BSI__Pflu_U_BE1__k141_108349_1).
- S-adenosyl-L-methionine + a [protein]-L-β-isoaspartate -> S-adenosyl-L-homocysteine + a protein L-β-isoaspartate α-methyl ester in the cytosol. D-aspartyl/L-isoaspartyl methyltransferase, encoded by (BSI__Pflu_U_BE1__k141_48199_9) or (BSI__Pflu_U_BE1__k141_94020_15).
- a reduced 2[4Fe-4s] ferredoxin + NAD+ + H+ <-> an oxidized 2[4Fe-4s] ferredoxin + NADH in the cytosol. NAD+-ferredoxin reductase, encoded by BSI__Pflu_U_BE1__k141_108349_2.
- CTP + a 2,3,4-saturated 1,2-diacyl-sn-glycerol 3-phosphate + H+ -> diphosphate + a CDP-2,3,4-saturated-diacylglycerol in the cytosol. phosphatidate cytidylyltransferase, encoded by BSI__Pflu_U_BE1__k141_123684_7.
- kanamycin B + acetyl-CoA -> H+ + N6'-acetylkanamycin-B + coenzyme A in the cytosol. Acetyl-CoA:kanamycin-B N6'-acetyltransferase, encoded by BSI__Pflu_U_BE1__k141_46361_4.
- glycerophosphoserine + H2O -> sn-glycerol 3-phosphate + L-serine + H+ in the cytosol. Glycerophosphodiester phosphodiesterase (Glycerophosphoserine), encoded by (BSI__Pflu_U_BE1__k141_124005_4) or (BSI__Pflu_U_BE1__k141_108349_6).
- ubiquinone-6 + sn-glycerol 3-phosphate -> ubiquinol-6 + glycerone phosphate in the cytosol. sn-glycerol 3-phosphate:ubiquinone oxidoreductase, encoded by (BSI__Pflu_U_BE1__k141_22910_5) or (BSI__Pflu_U_BE1__k141_141800_2).
- menaquinone-9 + sn-glycerol 3-phosphate -> menaquinol-9 + glycerone phosphate in the cytosol. RXN-21405, encoded by (BSI__Pflu_U_BE1__k141_22910_5) or (BSI__Pflu_U_BE1__k141_141800_2).
- 3 L-serine + 3 2,3-dihydroxybenzoate + 6 ATP -> enterobactin + 6 AMP + 6 diphosphate + 3 H+ in the cytosol. 2,3-dihydroxybenzoate:L-serine ligase, encoded by BSI__Pflu_U_BE1__k141_180226_2.
- enterobactin + Fe3+ -> iron(III)-enterobactin complex + 6 H+ in the cytosol. RXN-20002, no gene assigned.
- an sn-glycero-3-phospho-N-(acyl)ethanolamine + H2O -> an N-acylethanolamine + sn-glycerol 3-phosphate + H+ in the cytosol. RXN-20557, encoded by (BSI__Pflu_U_BE1__k141_124005_4) or (BSI__Pflu_U_BE1__k141_108349_6).
- glycerophosphoglycerol + H2O -> glycerol + sn-glycerol 3-phosphate + H+ in the cytosol. Glycerophosphodiester phosphodiesterase (Glycerophosphoglycerol), encoded by (BSI__Pflu_U_BE1__k141_124005_4) or (BSI__Pflu_U_BE1__k141_108349_6).
- a (6-4) photoproduct (in DNA) + hν -> two adjacent pyrimidine nucleosides in DNA in the cytosol. DNA (6-4) photolyase, encoded by BSI__Pflu_U_BE1__k141_187542_6.
- a thymine-thymine (6-4) photoproduct in DNA + hν -> two adjacent thymidines in DNA in the cytosol. DNA (6-4) photolyase, encoded by BSI__Pflu_U_BE1__k141_187542_6.
- a thymine-cytidine (6-4) photoproduct in DNA + hν -> adjacent thymidine-2'-deoxycytidine in DNA in the cytosol. DNA (6-4) photolyase, encoded by BSI__Pflu_U_BE1__k141_187542_6.
- a cytosine-cytosine (6-4) photoproduct in DNA + hν -> two adjacent 2'-deoxycytidines in DNA in the cytosol. DNA (6-4) photolyase, encoded by BSI__Pflu_U_BE1__k141_187542_6.
- FAD + a [protein]-L-threonine -> a [protein]-FMN-L-threonine + AMP in the cytosol. RXN-14461, encoded by (BSI__Pflu_U_BE1__k141_26992_5) or (BSI__Pflu_U_BE1__k141_156074_3).
- S-adenosyl-L-methionine + a guanine37 in tRNA -> an N1-methylguanine37 in tRNA + S-adenosyl-L-homocysteine + H+ in the cytosol. MJ0883 (gene name), encoded by BSI__Pflu_U_BE1__k141_18483_13.
- a uracil in DNA + H2O -> a DNA containing an apurinic/apyrimidinic site + uracil in the cytosol. UDG (ambiguous), encoded by (BSI__Pflu_U_BE1__k141_82027_1) or (BSI__Pflu_U_BE1__k141_107824_2) or (BSI__Pflu_U_BE1__k141_9429_9).
- a RNA-DNA hybrid + H2O -> DNA + a nucleoside 5'-monophosphate in the cytosol. RNA*DNA hybrid ribonucleotidohydrolase, encoded by (BSI__Pflu_U_BE1__k141_113615_2) or (BSI__Pflu_U_BE1__k141_183956_2).
- S-adenosyl-L-methionine + an adenine in DNA -> S-adenosyl-L-homocysteine + an N6-methyladenine in DNA + H+ in the cytosol. modification methylase, encoded by (BSI__Pflu_U_BE1__k141_56212_1) or (BSI__Pflu_U_BE1__k141_183956_3) or (BSI__Pflu_U_BE1__k141_36086_21).
- uridine 2'3'-cyclic monophosphate + H2O -> H+ + uridine 2'-monophosphate in the cytosol. 2',3'-cyclic-nucleotide 3'-phosphodiesterase, encoded by BSI__Pflu_U_BE1__k141_179636_6.
- cytidine 2',3'-cyclic monophosphate + H2O -> H+ + cytidine 2'-monophosphate in the cytosol. 2',3'-cyclic-nucleotide 3'-phosphodiesterase, encoded by BSI__Pflu_U_BE1__k141_179636_6.
- adenosine 2',3'-cyclic monophosphate + H2O -> H+ + adenosine 2'-monophosphate in the cytosol. 2',3'-cyclic-nucleotide 3'-phosphodiesterase, encoded by BSI__Pflu_U_BE1__k141_179636_6.
- a ribonucleoside 2',3'-cyclic phosphate + H2O -> a ribonucleoside 2'-phosphate + H+ in the cytosol. 2',3'-cyclic-nucleotide 3'-phosphodiesterase, encoded by BSI__Pflu_U_BE1__k141_179636_6.
- guanosine 2',3'-cyclic monophosphate + H2O -> H+ + guanosine 2'-monophosphate in the cytosol. 2',3'-cyclic-nucleotide 3'-phosphodiesterase, encoded by BSI__Pflu_U_BE1__k141_179636_6.
- an aminopeptidase substrate + H2O -> a peptide + a proteinogenic amino acid + 2 H+ in the cytosol. aminopeptidase, encoded by BSI__Pflu_U_BE1__k141_151464_8.
- a peptide with an N-terminal L-methionine + H2O -> L-methionine + a peptide in the cytosol. L-methionine aminopeptidase, encoded by (BSI__Pflu_U_BE1__k141_153795_5) or (BSI__Pflu_U_BE1__k141_71010_6).
- S-adenosyl-L-methionine + a guanine1516 in 16S rRNA -> an N2-methylguanine1516 in 16S rRNA + S-adenosyl-L-homocysteine + H+ in the cytosol. 16S rRNA (guanine1516-N2)-methyltransferase, encoded by BSI__Pflu_U_BE1__k141_153677_11.
- a type IV prepilin + H2O -> a [protein] C-terminal glycine + an N-terminal L-phenylalanyl-[type IV prepilin] in the cytosol. prepilin peptidase, encoded by BSI__Pflu_U_BE1__k141_41632_1.
- S-adenosyl-L-methionine + adenine37 in tRNA1val -> S-adenosyl-L-homocysteine + an N6-methyladenine37 in tRNA1val + H+ in the cytosol. S-adenosyl-L-methionine:tRNA1Val (adenine37-N6)-methyltransferase, encoded by BSI__Pflu_U_BE1__k141_152137_3.
- H2O + a haloacetate <-> glycolate + a halide anion + H+ in the cytosol. haloacetate dehalogenase, encoded by BSI__Pflu_U_BE1__k141_9990_2.
- a 6-isopropenyl-3-methyloxepan-2-one + H2O -> a 6-hydroxy-5-isopropenyl-2-methylhexanoate + H+ in the cytosol. RXN-9443, encoded by BSI__Pflu_U_BE1__k141_99641_2.
- 1D-myo-inositol 6-monophosphate + H2O -> myo-inositol + phosphate in the cytosol. RXN-10949, encoded by (BSI__Pflu_U_BE1__k141_115621_1) or (BSI__Pflu_U_BE1__k141_106498_3) or (BSI__Pflu_U_BE1__k141_139078_18) or (BSI__Pflu_U_BE1__k141_124005_2) or (BSI__Pflu_U_BE1__k141_111844_5) or (BSI__Pflu_U_BE1__k141_34265_4).
- 1D-myo-inositol 5-monophosphate + H2O -> myo-inositol + phosphate in the cytosol. RXN-10953, encoded by (BSI__Pflu_U_BE1__k141_115621_1) or (BSI__Pflu_U_BE1__k141_106498_3) or (BSI__Pflu_U_BE1__k141_139078_18) or (BSI__Pflu_U_BE1__k141_124005_2) or (BSI__Pflu_U_BE1__k141_111844_5) or (BSI__Pflu_U_BE1__k141_34265_4).
- a 7-isopropyl-4-methyloxepan-2-one + H2O -> a 6-hydroxy-3,7-dimethyloctanoate + H+ in the cytosol. MLH, encoded by BSI__Pflu_U_BE1__k141_99641_2.
- (4R,7S)-7-isopropyl-4-methyloxepan-2-one + H2O -> (3R,6S)-6-hydroxy-3,7-dimethyloctanoate + H+ in the cytosol. RXN-14247, encoded by BSI__Pflu_U_BE1__k141_99641_2.
- S-adenosyl-L-methionine + a guanine46 in tRNA -> an N7-methylguanine46 in tRNA + S-adenosyl-L-homocysteine in the cytosol. 7-methylguanine transfer ribonucleate methylase, encoded by BSI__Pflu_U_BE1__k141_173028_4.
- a 4-isopropenyl-7-methyloxepan-2-one + H2O -> a 6-hydroxy-3-isopropenylheptanoate + H+ in the cytosol. MLH, encoded by BSI__Pflu_U_BE1__k141_99641_2.
- a peptide with an N-terminal L-alanine + H2O -> L-alanine + a peptide in the cytosol. 3.4.11.2-RXN, encoded by BSI__Pflu_U_BE1__k141_151464_8.
- H2O + an N-formyl-L-methionylaminoacyl-tRNA -> a L-methionylaminoacyl-tRNA + formate in the cytosol. N-formyl-L-methionylaminoacyl-tRNA amidohydrolase, encoded by (BSI__Pflu_U_BE1__k141_172951_3) or (BSI__Pflu_U_BE1__k141_172951_4) or (BSI__Pflu_U_BE1__k141_172951_2).
- S-adenosyl-L-methionine + a cytidine1402 in 16S rRNA -> S-adenosyl-L-homocysteine + a 2'-O-methylcytidine1402 in 16S rRNA + H+ in the cytosol. 16S rRNA (cytidine1402-2'-O)-methyltransferase, encoded by BSI__Pflu_U_BE1__k141_99641_5.
- butan-1-ol + 2 an oxidized cytochrome c550 -> 1-butanal + 2 a reduced cytochrome c550 + 2 H+ in the cytosol. RXN1G01-42, encoded by BSI__Pflu_U_BE1__k141_103945_2.
- α-D-ribofuranose <-> β-D-ribofuranose in the cytosol. RXN-14904, no gene assigned.
- ethylene glycol + 2 an oxidized cytochrome c550 -> glycolaldehyde + 2 a reduced cytochrome c550 + 2 H+ in the cytosol. RXN1G01-41, encoded by BSI__Pflu_U_BE1__k141_103945_2.
- a primary alcohol + 2 an oxidized cytochrome c550 -> an aldehyde + 2 a reduced cytochrome c550 + 2 H+ in the cytosol. alcohol dehydrogenase (cytochrome c), encoded by BSI__Pflu_U_BE1__k141_103945_2.
- an apo-[VibB aryl-carrier protein] + coenzyme A <-> a holo-[VibB aryl-carrier protein] + adenosine 3',5'-bisphosphate + H+ in the cytosol. RXN-10994, encoded by BSI__Pflu_U_BE1__k141_99318_5.
- an apo-AsbD acyl-carrier protein + coenzyme A <-> adenosine 3',5'-bisphosphate + a holo-[AsbD acyl-carrier protein] + H+ in the cytosol. RXN-10674, encoded by BSI__Pflu_U_BE1__k141_99318_5.
- adenosine 3',5'-bisphosphate + H2O -> phosphate + AMP in the cytosol. Adenosine 3',5'-bisphosphate 3'(2')-phosphohydrolase, encoded by BSI__Pflu_U_BE1__k141_118869_3.
- an apo-[LYS2 L-2-aminoadipyl-carrier-protein] + coenzyme A -> adenosine 3',5'-bisphosphate + a holo-[LYS2 L-2-aminoadipyl-carrier-protein] + H+ in the cytosol. RXN-16759, encoded by BSI__Pflu_U_BE1__k141_99318_5.
- aldehydo-D-ribose <-> D-ribopyranose in the cytosol. RXN-14883, no gene assigned.
- aldehydo-L-arabinose <-> L-Arabinose in the cytosol. RXN-14808, no gene assigned.
- adenine + 2 hydroxyl radical -> isoguanine + H2O in the cytosol. RXN-15139, no gene assigned.
- CTP + 2 hydroxyl radical -> 5-hydroxy-CTP + H2O in the cytosol. RXN0-7080, no gene assigned.
- 2'-deoxyadenosine + 2 hydroxyl radical -> 2-oxo-2'-deoxyadenosine + H2O in the cytosol. RXN-15140, no gene assigned.
- a peptide with a leader sequence + H2O -> a peptide + a leader sequence in the cytosol. Escherichia coli leader peptidase, encoded by BSI__Pflu_U_BE1__k141_99318_7.